AGORA2 Enterococcus faecium CRL1879: Nucleotide salvage pathway
Organism: Enterococcus faecium CRL1879
4 reactions and 4 genes.

- Adenine + 5-Phospho-alpha-D-ribose 1-diphosphate → AMP + Diphosphate in the cytosol. Adenine Phosphoribosyltransferase (EC 2.4.2.7, 2.4.2.8), encoded by I131_00010.
- Guanine + 5-Phospho-alpha-D-ribose 1-diphosphate → GMP + Diphosphate in the cytosol. Guanine Phosphoribosyltransferase (EC 2.4.2.22, 2.4.2.7, 2.4.2.8), encoded by I131_02125.
- Hypoxanthine + 5-Phospho-alpha-D-ribose 1-diphosphate → IMP + Diphosphate in the cytosol. Hypoxanthine Phosphoribosyltransferase (Hypoxanthine) (EC 2.4.2.8), encoded by I131_02125.
- 5-Phospho-alpha-D-ribose 1-diphosphate + uracil → Diphosphate + UMP in the cytosol. uracil phosphoribosyltransferase (EC 2.4.2.9), encoded by (I131_04910 or I131_08000) and I131_08000.

Genes: I131_00010, I131_02125, I131_04910, I131_08000